One subsystem of Skeletal Muscle ['T3(81400)'] (ACabbia/tissueModels-distance), a genome-scale metabolic model of an organism or community that the file does not name: 9 reactions and 24 genes.
The model file names no subsystems; reactions are grouped by the subsystem or pathway that their identifiers have in BiGG, VMH, KEGG or MetaCyc, so a group may be only a fragment of its pathway.

1. glycerol-3-phosphate acyltransferase
   fatty acyl-CoA + sn-glycerol 3-phosphate(2-) -> 1-lysophosphatidic acid + coenzyme A(4-) + 2 proton  (cytoplasm)
   Genes: HGNC:24865 or HGNC:25193

2. 1-acylglycerol-3-phosphate O-acyltransferase 1
   fatty acyl-CoA + 1-lysophosphatidic acid -> coenzyme A(4-) + 6 proton + phosphatidate(2-)  (cytoplasm)
   Genes: HGNC:20880 or HGNC:20885 or HGNC:20886 or HGNC:25193 or HGNC:324 or HGNC:325 or HGNC:326

3. phosphatidic acid phosphatase
   water + phosphatidate(2-) -> diglyceride + hydrogenphosphate  (cytoplasm)
   Genes: HGNC:9228 or HGNC:9229 or HGNC:9230

4. diacylglycerol acyltransferase
   fatty acyl-CoA + diglyceride -> coenzyme A(4-) + 4 proton + triglyceride  (cytoplasm)
   Genes: HGNC:16940 or HGNC:2843

5. lipase
   water + triglyceride -> fatty acid anion + diglyceride + proton  (cytoplasm)
   Genes: HGNC:1848 or HGNC:18590 or HGNC:6619 or HGNC:6677

6. lipase
   diglyceride + water -> fatty acid anion + proton + monoglyceride  (cytoplasm)
   Genes: HGNC:1848 or HGNC:6677

7. lipase
   water + monoglyceride -> fatty acid anion + glycerol + proton  (cytoplasm)
   Genes: HGNC:17038

8. monoacylglycerol acyltransferase
   fatty acyl-CoA + monoglyceride -> coenzyme A(4-) + diglyceride + 4 proton  (cytoplasm)
   Genes: HGNC:18210 or HGNC:23248

9. lipase
   water + triglyceride -> fatty acid anion + diglyceride + proton  (extracellular space)
   Genes: HGNC:6619 or HGNC:6622 or HGNC:6623 or HGNC:6677 or HGNC:9155 or HGNC:9156

Subsystem: Triacylglycerol Synthesis